azospira_genomic (mishakula-group/community_sampling): odd iso-branched-chain fatty acid biosynthesis
Organism: an organism or community that the file does not name
66 reactions and 21 genes.
The model file names no subsystems; reactions are grouped by the subsystem or pathway that their identifiers have in BiGG, VMH, KEGG or MetaCyc, so a group may be only a fragment of its pathway.

- 2-Oxoglutarate0 [oryzae_c] + L-Leucine0 [oryzae_c] + 0.01 oryzae_BCTA_glu_h_oryzae_c upper bound [fraction_reaction] <=> L-Glutamate0 [oryzae_c] + 4MOP0 [oryzae_c] + 0.01 oryzae_BCTA_glu_h_oryzae_c lower bound [fraction_reaction]. L-Leucine:2-oxoglutarate aminotransferase (EC 2.6.1.42), encoded by oryzae_NC_016616_1_2149547_2148660 or oryzae_NC_016616_1_3579126_3580019. KEGG R01090; MetaNetX MNXR96229.
- NAD0 [oryzae_c] + CoA0 [oryzae_c] + 4MOP0 [oryzae_c] + 0.01 oryzae_OIVD1m_oryzae_c upper bound [fraction_reaction] => CO20 [oryzae_c] + NADH0 [oryzae_c] + Isovaleryl-CoA0 [oryzae_c]. 4-methyl-2-oxopentanoate:NAD+ oxidoreductase (CoA-mehtylpropanoylating) (EC 1.2.1.25), encoded by oryzae_NC_016616_1_1650219_1648819 or oryzae_NC_016616_1_2359377_2360798. KEGG R01651; MetaNetX MNXR102172.
- H+0 [oryzae_c] + NADH0 [oryzae_c] + But-2-enoyl-[acylarrier protein]0 [oryzae_c] + 0.01 oryzae_rxn05322_oryzae_c0_oryzae_c lower bound [fraction_reaction] => NAD0 [oryzae_c] + Butyryl-ACP0 [oryzae_c]. Butyryl-[acyl-carrier protein]:malonyl-CoA C-acyltransferase(decarboxylating, oxoacyl- and enoyl-reducing) (EC 2.3.1.86), encoded by oryzae_NC_016616_1_1687961_1689478 or oryzae_NC_016616_1_2188795_2187230 or oryzae_NC_016616_1_2339982_2339209 or oryzae_NC_016616_1_2983166_2981532 or oryzae_NC_016616_1_323658_322048 or oryzae_NC_016616_1_3243059_3243808 or oryzae_NC_016616_1_3448356_3446692 or oryzae_NC_016616_1_638917_637235. KEGG R04429; MetaNetX MNXR108883.
- H+0 [oryzae_c] + Butyryl-ACP0 [oryzae_c] + Malonyl-acylarrierprotein-0 [oryzae_c] + 0.01 oryzae_rxn05346_oryzae_c0_oryzae_c upper bound [fraction_reaction] => CO20 [oryzae_c] + 3-Oxohexanoyl-[acp]0 [oryzae_c] + ACP0 [oryzae_c]. butyryl-[acyl-carrier protein]:malonyl-[acyl-carrier-protein] C-acyltransferase (decarboxylating) (EC 2.3.1.86), encoded by oryzae_NC_016616_1_1687961_1689478 or oryzae_NC_016616_1_2188795_2187230 or oryzae_NC_016616_1_2605462_2606418 or oryzae_NC_016616_1_2608588_2609817 or oryzae_NC_016616_1_2983166_2981532 or oryzae_NC_016616_1_323658_322048 or oryzae_NC_016616_1_3448356_3446692 or oryzae_NC_016616_1_638917_637235. KEGG R04952; MetaNetX MNXR109245.
- NADP0 [oryzae_c] + D-3-Hydroxyhexanoyl-[acp]0 [oryzae_c] + 0.01 oryzae__3OAR60_oryzae_c upper bound [fraction_reaction] <=> H+0 [oryzae_c] + NADPH0 [oryzae_c] + 3-Oxohexanoyl-[acp]0 [oryzae_c] + 0.01 oryzae__3OAR60_oryzae_c lower bound [fraction_reaction]. (3R)-3-Hydroxyhexanoyl-[acyl-carrier-protein]:NADP+ oxidoreductase (EC 2.3.1.86), encoded by oryzae_NC_016616_1_1687961_1689478 or oryzae_NC_016616_1_2188795_2187230 or oryzae_NC_016616_1_2607386_2608138 or oryzae_NC_016616_1_2690080_2690805 or oryzae_NC_016616_1_2983166_2981532 or oryzae_NC_016616_1_323658_322048 or oryzae_NC_016616_1_3448356_3446692 or oryzae_NC_016616_1_638917_637235. KEGG R04953; MetaNetX MNXR94952.
- H+0 [oryzae_c] + NADH0 [oryzae_c] + (2E)-Tetradecenoyl-[acp]0 [oryzae_c] + 0.01 oryzae_rxn05323_oryzae_c0_oryzae_c lower bound [fraction_reaction] => NAD0 [oryzae_c] + Myristoyl-ACP0 [oryzae_c]. Tetradecanoyl-[acyl-carrier protein]:malonyl-CoA C-acyltransferase(decarboxylating, oxoacyl- and enoyl-reducing) (EC 2.3.1.86), encoded by oryzae_NC_016616_1_1687961_1689478 or oryzae_NC_016616_1_2188795_2187230 or oryzae_NC_016616_1_2339982_2339209 or oryzae_NC_016616_1_2983166_2981532 or oryzae_NC_016616_1_323658_322048 or oryzae_NC_016616_1_3243059_3243808 or oryzae_NC_016616_1_3448356_3446692 or oryzae_NC_016616_1_638917_637235. KEGG R04966; MetaNetX MNXR109255.
- H+0 [oryzae_c] + Myristoyl-ACP0 [oryzae_c] + Malonyl-acylarrierprotein-0 [oryzae_c] + 0.01 oryzae_rxn05344_oryzae_c0_oryzae_c upper bound [fraction_reaction] => CO20 [oryzae_c] + 3-oxohexadecanoyl-acp0 [oryzae_c] + ACP0 [oryzae_c]. Tetradecanoyl-[acyl-carrier protein]:malonyl-[acyl-carrier-protein] C-acyltransferase (decarboxylating) (EC 2.3.1.86), encoded by oryzae_NC_016616_1_1687961_1689478 or oryzae_NC_016616_1_2188795_2187230 or oryzae_NC_016616_1_2605462_2606418 or oryzae_NC_016616_1_2608588_2609817 or oryzae_NC_016616_1_2983166_2981532 or oryzae_NC_016616_1_323658_322048 or oryzae_NC_016616_1_3448356_3446692 or oryzae_NC_016616_1_638917_637235. KEGG R04968; MetaNetX MNXR109257.
- NADP0 [oryzae_c] + R-3-hydroxypalmitoyl-acylarrierprotein-0 [oryzae_c] + 0.01 oryzae__3OAR160_oryzae_c upper bound [fraction_reaction] <=> H+0 [oryzae_c] + NADPH0 [oryzae_c] + 3-oxohexadecanoyl-acp0 [oryzae_c] + 0.01 oryzae__3OAR160_oryzae_c lower bound [fraction_reaction]. (3R)-3-Hydroxypalmitoyl-[acyl-carrier-protein]:NADP+ oxidoreductase (EC 2.3.1.86), encoded by oryzae_NC_016616_1_1687961_1689478 or oryzae_NC_016616_1_2188795_2187230 or oryzae_NC_016616_1_2607386_2608138 or oryzae_NC_016616_1_2690080_2690805 or oryzae_NC_016616_1_2983166_2981532 or oryzae_NC_016616_1_323658_322048 or oryzae_NC_016616_1_3448356_3446692 or oryzae_NC_016616_1_638917_637235. KEGG R04543; MetaNetX MNXR94946.
- H+0 [oryzae_c] + NADH0 [oryzae_c] + (2E)-Dodecenoyl-[acp]0 [oryzae_c] + 0.01 oryzae_rxn05324_oryzae_c0_oryzae_c lower bound [fraction_reaction] => NAD0 [oryzae_c] + Dodecanoyl-ACP0 [oryzae_c]. Dodecanoyl-[acyl-carrier protein]:malonyl-CoA C-acyltransferase(decarboxylating, oxoacyl- and enoyl-reducing) (EC 2.3.1.86), encoded by oryzae_NC_016616_1_1687961_1689478 or oryzae_NC_016616_1_2188795_2187230 or oryzae_NC_016616_1_2339982_2339209 or oryzae_NC_016616_1_2983166_2981532 or oryzae_NC_016616_1_323658_322048 or oryzae_NC_016616_1_3243059_3243808 or oryzae_NC_016616_1_3448356_3446692 or oryzae_NC_016616_1_638917_637235. KEGG R04724; MetaNetX MNXR109080.
- H+0 [oryzae_c] + Dodecanoyl-ACP0 [oryzae_c] + Malonyl-acylarrierprotein-0 [oryzae_c] + 0.01 oryzae_rxn05345_oryzae_c0_oryzae_c upper bound [fraction_reaction] => CO20 [oryzae_c] + 3-oxotetradecanoyl-acp0 [oryzae_c] + ACP0 [oryzae_c]. dodecanoyl-[acyl-carrier-protein]:malonyl-[acyl-carrier-protein] C-acyltransferase (decarboxylating) (EC 2.3.1.86), encoded by oryzae_NC_016616_1_1687961_1689478 or oryzae_NC_016616_1_2188795_2187230 or oryzae_NC_016616_1_2605462_2606418 or oryzae_NC_016616_1_2608588_2609817 or oryzae_NC_016616_1_2983166_2981532 or oryzae_NC_016616_1_323658_322048 or oryzae_NC_016616_1_3448356_3446692 or oryzae_NC_016616_1_638917_637235. KEGG R04726; MetaNetX MNXR109082.
- NADP0 [oryzae_c] + (R)-3-Hydroxytetradecanoyl-[acylarrier-protein]0 [oryzae_c] + 0.01 oryzae__3OAR140_oryzae_c upper bound [fraction_reaction] <=> H+0 [oryzae_c] + NADPH0 [oryzae_c] + 3-oxotetradecanoyl-acp0 [oryzae_c] + 0.01 oryzae__3OAR140_oryzae_c lower bound [fraction_reaction]. (3R)-3-Hydroxytetradecanoyl-[acyl-carrier-protein]:NADP+ oxidoreductase (EC 2.3.1.86), encoded by oryzae_NC_016616_1_1687961_1689478 or oryzae_NC_016616_1_2188795_2187230 or oryzae_NC_016616_1_2607386_2608138 or oryzae_NC_016616_1_2690080_2690805 or oryzae_NC_016616_1_2983166_2981532 or oryzae_NC_016616_1_323658_322048 or oryzae_NC_016616_1_3448356_3446692 or oryzae_NC_016616_1_638917_637235. KEGG R04566; MetaNetX MNXR94944.
- H+0 [oryzae_c] + NADH0 [oryzae_c] + (2E)-Octenoyl-[acp]0 [oryzae_c] + 0.01 oryzae_rxn05325_oryzae_c0_oryzae_c lower bound [fraction_reaction] => NAD0 [oryzae_c] + Octanoyl-ACP0 [oryzae_c]. Octanoyl-[acyl-carrier protein]:malonyl-CoA C-acyltransferase(decarboxylating, oxoacyl- and enoyl-reducing) (EC 2.3.1.86), encoded by oryzae_NC_016616_1_1687961_1689478 or oryzae_NC_016616_1_2188795_2187230 or oryzae_NC_016616_1_2339982_2339209 or oryzae_NC_016616_1_2983166_2981532 or oryzae_NC_016616_1_323658_322048 or oryzae_NC_016616_1_3243059_3243808 or oryzae_NC_016616_1_3448356_3446692 or oryzae_NC_016616_1_638917_637235. KEGG R04958; MetaNetX MNXR109249.
- H+0 [oryzae_c] + Octanoyl-ACP0 [oryzae_c] + Malonyl-acylarrierprotein-0 [oryzae_c] + 0.01 oryzae_rxn05343_oryzae_c0_oryzae_c upper bound [fraction_reaction] => CO20 [oryzae_c] + 3-oxodecanoyl-acp0 [oryzae_c] + ACP0 [oryzae_c]. Octanoyl-[acyl-carrier protein]:malonyl-[acyl-carrier-protein] C-acyltransferase (decarboxylating) (EC 2.3.1.86), encoded by oryzae_NC_016616_1_1687961_1689478 or oryzae_NC_016616_1_2188795_2187230 or oryzae_NC_016616_1_2605462_2606418 or oryzae_NC_016616_1_2608588_2609817 or oryzae_NC_016616_1_2983166_2981532 or oryzae_NC_016616_1_323658_322048 or oryzae_NC_016616_1_3448356_3446692 or oryzae_NC_016616_1_638917_637235. KEGG R04960; MetaNetX MNXR109251.
- H+0 [oryzae_c] + NADPH0 [oryzae_c] + 3-oxodecanoyl-acp0 [oryzae_c] + 0.01 oryzae__3OAR100_oryzae_c lower bound [fraction_reaction] => NADP0 [oryzae_c] + (R)-3-Hydroxydecanoyl-[acylarrier protein]0 [oryzae_c]. (3R)-3-Hydroxydecanoyl-[acyl-carrier-protein]:NADP+ oxidoreductase (EC 2.3.1.86), encoded by oryzae_NC_016616_1_1687961_1689478 or oryzae_NC_016616_1_2188795_2187230 or oryzae_NC_016616_1_2607386_2608138 or oryzae_NC_016616_1_2690080_2690805 or oryzae_NC_016616_1_2983166_2981532 or oryzae_NC_016616_1_323658_322048 or oryzae_NC_016616_1_3448356_3446692 or oryzae_NC_016616_1_638917_637235. KEGG R04534; MetaNetX MNXR94941.
- (R)-3-Hydroxydecanoyl-[acylarrier protein]0 [oryzae_c] + 0.01 oryzae__3HAD100_oryzae_c upper bound [fraction_reaction] <=> H2O0 [oryzae_c] + (2E)-Decenoyl-[acp]0 [oryzae_c] + 0.01 oryzae__3HAD100_oryzae_c lower bound [fraction_reaction]. (3R)-3-Hydroxybutanoyl-[acyl-carrier-protein] hydro-lyase (EC 2.3.1.86), encoded by oryzae_NC_016616_1_1687961_1689478 or oryzae_NC_016616_1_2188795_2187230 or oryzae_NC_016616_1_2835412_2834942 or oryzae_NC_016616_1_2983166_2981532 or oryzae_NC_016616_1_323658_322048 or oryzae_NC_016616_1_3448356_3446692 or oryzae_NC_016616_1_638917_637235. KEGG R04535; MetaNetX MNXR94876.
- D-3-Hydroxyhexanoyl-[acp]0 [oryzae_c] + 0.01 oryzae__3HAD60_oryzae_c upper bound [fraction_reaction] <=> H2O0 [oryzae_c] + (2E)-Hexenoyl-[acp]0 [oryzae_c] + 0.01 oryzae__3HAD60_oryzae_c lower bound [fraction_reaction]. (3R)-3-Hydroxybutanoyl-[acyl-carrier-protein] hydro-lyase (EC 2.3.1.86), encoded by oryzae_NC_016616_1_1687961_1689478 or oryzae_NC_016616_1_2188795_2187230 or oryzae_NC_016616_1_2835412_2834942 or oryzae_NC_016616_1_2983166_2981532 or oryzae_NC_016616_1_323658_322048 or oryzae_NC_016616_1_3448356_3446692 or oryzae_NC_016616_1_638917_637235. KEGG R04954; MetaNetX MNXR94887.
- R-3-hydroxypalmitoyl-acylarrierprotein-0 [oryzae_c] + 0.01 oryzae__3HAD160_oryzae_c upper bound [fraction_reaction] <=> H2O0 [oryzae_c] + (2E)-Hexadecenoyl-[acp]0 [oryzae_c] + 0.01 oryzae__3HAD160_oryzae_c lower bound [fraction_reaction]. (3R)-3-Hydroxypalmitoyl-[acyl-carrier-protein] hydro-lyase (EC 2.3.1.86), encoded by oryzae_NC_016616_1_1687961_1689478 or oryzae_NC_016616_1_2188795_2187230 or oryzae_NC_016616_1_2835412_2834942 or oryzae_NC_016616_1_2983166_2981532 or oryzae_NC_016616_1_323658_322048 or oryzae_NC_016616_1_3448356_3446692 or oryzae_NC_016616_1_638917_637235. KEGG R04544; MetaNetX MNXR94881.
- (R)-3-Hydroxytetradecanoyl-[acylarrier-protein]0 [oryzae_c] + 0.01 oryzae__3HAD140_oryzae_c upper bound [fraction_reaction] <=> H2O0 [oryzae_c] + (2E)-Tetradecenoyl-[acp]0 [oryzae_c] + 0.01 oryzae__3HAD140_oryzae_c lower bound [fraction_reaction]. (3R)-3-Hydroxypalmitoyl-[acyl-carrier-protein] hydro-lyase (EC 2.3.1.86), encoded by oryzae_NC_016616_1_1687961_1689478 or oryzae_NC_016616_1_2188795_2187230 or oryzae_NC_016616_1_2835412_2834942 or oryzae_NC_016616_1_2983166_2981532 or oryzae_NC_016616_1_323658_322048 or oryzae_NC_016616_1_3448356_3446692 or oryzae_NC_016616_1_638917_637235. KEGG R04568; MetaNetX MNXR94879.
- H2O0 [oryzae_c] + Dodecanoyl-ACP0 [oryzae_c] + 0.01 oryzae_rxn06556_oryzae_c0_oryzae_c upper bound [fraction_reaction] => H+0 [oryzae_c] + ACP0 [oryzae_c] + ddca0 [oryzae_c]. Dodecanoyl-[acyl-carrier-protein] hydrolase (EC 3.1.2.21), encoded by oryzae_NC_016616_1_1100635_1098485 or oryzae_NC_016616_1_1111726_1113591 or oryzae_NC_016616_1_1708064_1710481 or oryzae_NC_016616_1_1731256_1733577. KEGG R04014; MetaNetX MNXR108591.
- H+0 [oryzae_c] + NADH0 [oryzae_c] + (2E)-Hexenoyl-[acp]0 [oryzae_c] + 0.01 oryzae_rxn05326_oryzae_c0_oryzae_c lower bound [fraction_reaction] => NAD0 [oryzae_c] + Hexanoyl-ACP0 [oryzae_c]. Hexanoyl-[acyl-carrier protein]:malonyl-CoA C-acyltransferase(decarboxylating, oxoacyl- and enoyl-reducing) (EC 2.3.1.86), encoded by oryzae_NC_016616_1_1687961_1689478 or oryzae_NC_016616_1_2188795_2187230 or oryzae_NC_016616_1_2339982_2339209 or oryzae_NC_016616_1_2983166_2981532 or oryzae_NC_016616_1_323658_322048 or oryzae_NC_016616_1_3243059_3243808 or oryzae_NC_016616_1_3448356_3446692 or oryzae_NC_016616_1_638917_637235. KEGG R04955; MetaNetX MNXR109246.
- H+0 [oryzae_c] + Hexanoyl-ACP0 [oryzae_c] + Malonyl-acylarrierprotein-0 [oryzae_c] + 0.01 oryzae_rxn05350_oryzae_c0_oryzae_c upper bound [fraction_reaction] => CO20 [oryzae_c] + 3-oxooctanoyl-acp0 [oryzae_c] + ACP0 [oryzae_c]. hexanoyl-[acyl-carrier protein]:malonyl-[acyl-carrier-protein] C-acyltransferase (decarboxylating) (EC 2.3.1.86), encoded by oryzae_NC_016616_1_1687961_1689478 or oryzae_NC_016616_1_2188795_2187230 or oryzae_NC_016616_1_2605462_2606418 or oryzae_NC_016616_1_2608588_2609817 or oryzae_NC_016616_1_2983166_2981532 or oryzae_NC_016616_1_323658_322048 or oryzae_NC_016616_1_3448356_3446692 or oryzae_NC_016616_1_638917_637235. KEGG R04957; MetaNetX MNXR109248.
- NADP0 [oryzae_c] + (R)-3-Hydroxyoctanoyl-[acylarrier protein]0 [oryzae_c] + 0.01 oryzae__3OAR80_oryzae_c upper bound [fraction_reaction] <=> H+0 [oryzae_c] + NADPH0 [oryzae_c] + 3-oxooctanoyl-acp0 [oryzae_c] + 0.01 oryzae__3OAR80_oryzae_c lower bound [fraction_reaction]. (3R)-3-Hydroxyoctanoyl-[acyl-carrier-protein]:NADP+ oxidoreductase (EC 2.3.1.86), encoded by oryzae_NC_016616_1_1687961_1689478 or oryzae_NC_016616_1_2188795_2187230 or oryzae_NC_016616_1_2607386_2608138 or oryzae_NC_016616_1_2690080_2690805 or oryzae_NC_016616_1_2983166_2981532 or oryzae_NC_016616_1_323658_322048 or oryzae_NC_016616_1_3448356_3446692 or oryzae_NC_016616_1_638917_637235. KEGG R04536; MetaNetX MNXR94953.
- H+0 [oryzae_c] + NADH0 [oryzae_c] + (2E)-Decenoyl-[acp]0 [oryzae_c] + 0.01 oryzae_rxn05327_oryzae_c0_oryzae_c lower bound [fraction_reaction] => NAD0 [oryzae_c] + Decanoyl-ACP0 [oryzae_c]. Decanoyl-[acyl-carrier protein]:malonyl-CoA C-acyltransferase(decarboxylating, oxoacyl- and enoyl-reducing) (EC 2.3.1.86), encoded by oryzae_NC_016616_1_1687961_1689478 or oryzae_NC_016616_1_2188795_2187230 or oryzae_NC_016616_1_2339982_2339209 or oryzae_NC_016616_1_2983166_2981532 or oryzae_NC_016616_1_323658_322048 or oryzae_NC_016616_1_3243059_3243808 or oryzae_NC_016616_1_3448356_3446692 or oryzae_NC_016616_1_638917_637235. KEGG R04961; MetaNetX MNXR109252.
- H+0 [oryzae_c] + Decanoyl-ACP0 [oryzae_c] + Malonyl-acylarrierprotein-0 [oryzae_c] + 0.01 oryzae_rxn05348_oryzae_c0_oryzae_c upper bound [fraction_reaction] => CO20 [oryzae_c] + 3-oxododecanoyl-acp0 [oryzae_c] + ACP0 [oryzae_c]. Decanoyl-[acyl-carrier protein]:malonyl-[acyl-carrier-protein] C-acyltransferase (decarboxylating) (EC 2.3.1.86), encoded by oryzae_NC_016616_1_1687961_1689478 or oryzae_NC_016616_1_2188795_2187230 or oryzae_NC_016616_1_2605462_2606418 or oryzae_NC_016616_1_2608588_2609817 or oryzae_NC_016616_1_2983166_2981532 or oryzae_NC_016616_1_323658_322048 or oryzae_NC_016616_1_3448356_3446692 or oryzae_NC_016616_1_638917_637235. KEGG R04963; MetaNetX MNXR109254.
- NADP0 [oryzae_c] + D-3-Hydroxydodecanoyl-[acp]0 [oryzae_c] + 0.01 oryzae__3OAR120_oryzae_c upper bound [fraction_reaction] <=> H+0 [oryzae_c] + NADPH0 [oryzae_c] + 3-oxododecanoyl-acp0 [oryzae_c] + 0.01 oryzae__3OAR120_oryzae_c lower bound [fraction_reaction]. (3R)-3-Hydroxydodecanoyl-[acyl-carrier-protein]:NADP+ oxidoreductase (EC 2.3.1.86), encoded by oryzae_NC_016616_1_1687961_1689478 or oryzae_NC_016616_1_2188795_2187230 or oryzae_NC_016616_1_2607386_2608138 or oryzae_NC_016616_1_2690080_2690805 or oryzae_NC_016616_1_2983166_2981532 or oryzae_NC_016616_1_323658_322048 or oryzae_NC_016616_1_3448356_3446692 or oryzae_NC_016616_1_638917_637235. KEGG R04964; MetaNetX MNXR94942.
- NADP0 [oryzae_c] + (R)-3-Hydroxybutanoyl-[acylarrier protein]0 [oryzae_c] + 0.01 oryzae__3OAR40_1_oryzae_c upper bound [fraction_reaction] <=> H+0 [oryzae_c] + NADPH0 [oryzae_c] + Acetoacetyl-ACP0 [oryzae_c] + 0.01 oryzae__3OAR40_1_oryzae_c lower bound [fraction_reaction]. (3R)-3-Hydroxybutanoyl-[acyl-carrier protein]:NADP+ oxidoreductase (EC 2.3.1.86), encoded by oryzae_NC_016616_1_1687961_1689478 or oryzae_NC_016616_1_2188795_2187230 or oryzae_NC_016616_1_2607386_2608138 or oryzae_NC_016616_1_2690080_2690805 or oryzae_NC_016616_1_2983166_2981532 or oryzae_NC_016616_1_323658_322048 or oryzae_NC_016616_1_3448356_3446692 or oryzae_NC_016616_1_638917_637235. KEGG R04533; MetaNetX MNXR94951.
- H+0 [oryzae_c] + Malonyl-acylarrierprotein-0 [oryzae_c] + Acetyl-ACP0 [oryzae_c] + 0.01 oryzae_KAS14_oryzae_c upper bound [fraction_reaction] => CO20 [oryzae_c] + Acetoacetyl-ACP0 [oryzae_c] + ACP0 [oryzae_c]. Acyl-[acyl-carrier-protein]:malonyl-[acyl-carrier-protein] C-acyltransferase (decarboxylating) (EC 2.3.1.86), encoded by oryzae_NC_016616_1_1687961_1689478 or oryzae_NC_016616_1_2188795_2187230 or oryzae_NC_016616_1_2605462_2606418 or oryzae_NC_016616_1_2608588_2609817 or oryzae_NC_016616_1_2983166_2981532 or oryzae_NC_016616_1_323658_322048 or oryzae_NC_016616_1_3448356_3446692 or oryzae_NC_016616_1_638917_637235. KEGG R04355; MetaNetX MNXR100912.
- H+0 [oryzae_c] + NADPH0 [oryzae_c] + (2E)-Tetradecenoyl-[acp]0 [oryzae_c] + 0.01 oryzae_rxn05351_oryzae_c0_oryzae_c lower bound [fraction_reaction] => NADP0 [oryzae_c] + Myristoyl-ACP0 [oryzae_c]. Tetradecanoyl-[acyl-carrier protein]:malonyl-CoA C-acyltransferase(decarboxylating, oxoacyl- and enoyl-reducing and thioester-hydrolysing) (EC 2.3.1.85, 2.3.1.86), encoded by oryzae_NC_016616_1_1687961_1689478 or oryzae_NC_016616_1_2188795_2187230 or oryzae_NC_016616_1_2339982_2339209 or oryzae_NC_016616_1_2983166_2981532 or oryzae_NC_016616_1_323658_322048 or oryzae_NC_016616_1_3448356_3446692 or oryzae_NC_016616_1_638917_637235. KEGG R04967; MetaNetX MNXR109256.
- H2O0 [oryzae_c] + Myristoyl-ACP0 [oryzae_c] + 0.01 oryzae_rxn08434_oryzae_c0_oryzae_c upper bound [fraction_reaction] => H+0 [oryzae_c] + ACP0 [oryzae_c] + Myristic acid0 [oryzae_c]. R08159 (EC 3.1.2.14), no gene assigned. KEGG R08159; MetaNetX MNXR111736.
- H+0 [oryzae_c] + NADPH0 [oryzae_c] + (2E)-Octenoyl-[acp]0 [oryzae_c] + 0.01 oryzae_rxn05352_oryzae_c0_oryzae_c lower bound [fraction_reaction] => NADP0 [oryzae_c] + Octanoyl-ACP0 [oryzae_c]. Octanoyl-[acyl-carrier protein]:malonyl-CoA C-acyltransferase(decarboxylating, oxoacyl- and enoyl-reducing and thioester-hydrolysing) (EC 2.3.1.85, 2.3.1.86), encoded by oryzae_NC_016616_1_1687961_1689478 or oryzae_NC_016616_1_2188795_2187230 or oryzae_NC_016616_1_2339982_2339209 or oryzae_NC_016616_1_2983166_2981532 or oryzae_NC_016616_1_323658_322048 or oryzae_NC_016616_1_3448356_3446692 or oryzae_NC_016616_1_638917_637235. KEGG R04959; MetaNetX MNXR109250.
- H2O0 [oryzae_c] + Octanoyl-ACP0 [oryzae_c] + 0.01 oryzae_rxn08438_oryzae_c0_oryzae_c upper bound [fraction_reaction] => H+0 [oryzae_c] + ACP0 [oryzae_c] + octanoate0 [oryzae_c]. R08157 (EC 3.1.2.14), no gene assigned. KEGG R08157; MetaNetX MNXR111734.
- H+0 [oryzae_c] + NADPH0 [oryzae_c] + But-2-enoyl-[acylarrier protein]0 [oryzae_c] + 0.01 oryzae_rxn05353_oryzae_c0_oryzae_c lower bound [fraction_reaction] => NADP0 [oryzae_c] + Butyryl-ACP0 [oryzae_c]. Butyryl-[acyl-carrier protein]:malonyl-CoA C-acyltransferase(decarboxylating, oxoacyl- and enoyl-reducing and thioester-hydrolysing) (EC 1.3.1.10, 1.3.1.104, 1.3.1.39), encoded by oryzae_NC_016616_1_2339982_2339209. KEGG R04430; MetaNetX MNXR108884.
- H+0 [oryzae_c] + NADPH0 [oryzae_c] + 3-oxois-dodec-5-enoyl-[acylarrier protein]0 [oryzae_c] + 0.01 oryzae_rxn07987_oryzae_c0_oryzae_c upper bound [fraction_reaction] <=> NADP0 [oryzae_c] + (R)-3-hydroxyis-dodec-5-enoyl-[acylarrier protein]0 [oryzae_c] + 0.01 oryzae_rxn07987_oryzae_c0_oryzae_c lower bound [fraction_reaction]. 3-oxoacyl-[acyl-carrier-protein] reductase (n-C12:1) (EC 1.1.1.100), encoded by oryzae_NC_016616_1_2607386_2608138 or oryzae_NC_016616_1_2690080_2690805.
- (R)-3-hydroxyis-dodec-5-enoyl-[acylarrier protein]0 [oryzae_c] + 0.01 oryzae_rxn07976_oryzae_c0_oryzae_c upper bound [fraction_reaction] => H2O0 [oryzae_c] + trans-3is-5-dodecenoyl-[acylarrier protein]0 [oryzae_c]. 3-hydroxyacyl-[acyl-carrier-protein] dehydratase (n-C12:1) (EC 4.2.1.59, 4.2.1.58, 4.2.1.60, 4.2.1.61), encoded by oryzae_NC_016616_1_2835412_2834942.
- R-3-hydroxypalmitoyl-acylarrierprotein-0 [oryzae_c] + 0.01 oryzae_rxn06698_oryzae_c0_oryzae_c upper bound [fraction_reaction] <=> H2O0 [oryzae_c] + 2-Hexadecenoyl-[acylarrier protein]0 [oryzae_c] + 0.01 oryzae_rxn06698_oryzae_c0_oryzae_c lower bound [fraction_reaction]. (3R)-3-Hydroxypalmitoyl-[acyl-carrier protein] hydro-lyase (EC 4.2.1.59, 4.2.1.58, 4.2.1.60, 4.2.1.61), encoded by oryzae_NC_016616_1_2835412_2834942.
- (R)-3-Hydroxyacyl-[acylarrier protein]0 [oryzae_c] + 0.01 oryzae_rxn07981_oryzae_c0_oryzae_c upper bound [fraction_reaction] <=> H2O0 [oryzae_c] + But-2-enoyl-[acylarrier protein]0 [oryzae_c] + 0.01 oryzae_rxn07981_oryzae_c0_oryzae_c lower bound [fraction_reaction]. 3-hydroxyacyl-[acyl-carrier-protein] dehydratase (n-C4:0) (EC 4.2.1.59, 4.2.1.58, 4.2.1.60, 4.2.1.61), encoded by oryzae_NC_016616_1_2835412_2834942.
- H2O0 [oryzae_c] + Decanoyl-ACP0 [oryzae_c] + 0.01 oryzae_FA100ACPHi_oryzae_c upper bound [fraction_reaction] => H+0 [oryzae_c] + ACP0 [oryzae_c] + Decanoate0 [oryzae_c]. R08158 (EC 3.1.2.14), no gene assigned. KEGG R08158; MetaNetX MNXR111735.
- H+0 [oryzae_c] + NADPH0 [oryzae_c] + (2E)-Dodecenoyl-[acp]0 [oryzae_c] + 0.01 oryzae_rxn05355_oryzae_c0_oryzae_c lower bound [fraction_reaction] => NADP0 [oryzae_c] + Dodecanoyl-ACP0 [oryzae_c]. Dodecanoyl-[acyl-carrier protein]: malonyl-CoA C-acyltransferase(decarboxylating, oxoacyl- and enoyl-reducing and thioester-hydrolysing) (EC 2.3.1.85, 2.3.1.86), encoded by oryzae_NC_016616_1_1687961_1689478 or oryzae_NC_016616_1_2188795_2187230 or oryzae_NC_016616_1_2339982_2339209 or oryzae_NC_016616_1_2983166_2981532 or oryzae_NC_016616_1_323658_322048 or oryzae_NC_016616_1_3448356_3446692 or oryzae_NC_016616_1_638917_637235. KEGG R04725; MetaNetX MNXR109081.
- H+0 [oryzae_c] + NADPH0 [oryzae_c] + 3-oxois-myristol-7-eoyl-[acylarrier protein]0 [oryzae_c] + 0.01 oryzae_rxn07989_oryzae_c0_oryzae_c upper bound [fraction_reaction] <=> NADP0 [oryzae_c] + (R)-3-hydroxyis-myristol-7-eoyl-[acylarrier protein]0 [oryzae_c] + 0.01 oryzae_rxn07989_oryzae_c0_oryzae_c lower bound [fraction_reaction]. 3-oxoacyl-[acyl-carrier-protein] reductase (n-C14:1) (EC 1.1.1.100), encoded by oryzae_NC_016616_1_2607386_2608138 or oryzae_NC_016616_1_2690080_2690805.
- (R)-3-hydroxyis-myristol-7-eoyl-[acylarrier protein]0 [oryzae_c] + 0.01 oryzae_rxn07977_oryzae_c0_oryzae_c upper bound [fraction_reaction] => H2O0 [oryzae_c] + trans-3is-7-myristoleoyl-[acylarrier protein]0 [oryzae_c]. 3-hydroxyacyl-[acyl-carrier-protein] dehydratase (n-C14:1) (EC 4.2.1.59, 4.2.1.58, 4.2.1.60, 4.2.1.61), encoded by oryzae_NC_016616_1_2835412_2834942.
- H2O0 [oryzae_c] + Octadecanoyl-ACP0 [oryzae_c] + 0.01 oryzae_rxn09456_oryzae_c0_oryzae_c upper bound [fraction_reaction] => H+0 [oryzae_c] + ACP0 [oryzae_c] + ocdca0 [oryzae_c]. R08163 (EC 3.1.2.14), no gene assigned.
- H+0 [oryzae_c] + NADPH0 [oryzae_c] + (2E)-Decenoyl-[acp]0 [oryzae_c] + 0.01 oryzae_rxn05356_oryzae_c0_oryzae_c lower bound [fraction_reaction] => NADP0 [oryzae_c] + Decanoyl-ACP0 [oryzae_c]. Decanoyl-[acyl-carrier protein]:malonyl-CoA C-acyltransferase(decarboxylating, oxoacyl- and enoyl-reducing and thioester-hydrolysing) (EC 2.3.1.85, 2.3.1.86), encoded by oryzae_NC_016616_1_1687961_1689478 or oryzae_NC_016616_1_2188795_2187230 or oryzae_NC_016616_1_2339982_2339209 or oryzae_NC_016616_1_2983166_2981532 or oryzae_NC_016616_1_323658_322048 or oryzae_NC_016616_1_3448356_3446692 or oryzae_NC_016616_1_638917_637235. KEGG R04962; MetaNetX MNXR109253.
- H+0 [oryzae_c] + NADPH0 [oryzae_c] + 3-oxois-palm-9-eoyl-[acylarrier protein]0 [oryzae_c] + 0.01 oryzae_rxn07991_oryzae_c0_oryzae_c upper bound [fraction_reaction] <=> NADP0 [oryzae_c] + (R)-3-hydroxyis-palm-9-eoyl-[acylarrier protein]0 [oryzae_c] + 0.01 oryzae_rxn07991_oryzae_c0_oryzae_c lower bound [fraction_reaction]. 3-oxoacyl-[acyl-carrier-protein] reductase (n-C16:1) (EC 1.1.1.100), encoded by oryzae_NC_016616_1_2607386_2608138 or oryzae_NC_016616_1_2690080_2690805.
- (R)-3-hydroxyis-palm-9-eoyl-[acylarrier protein]0 [oryzae_c] + 0.01 oryzae_rxn07978_oryzae_c0_oryzae_c upper bound [fraction_reaction] => H2O0 [oryzae_c] + trans-3is-9-palmitoleoyl-[acylarrier protein]0 [oryzae_c]. 3-hydroxyacyl-[acyl-carrier-protein] dehydratase (n-C16:1) (EC 4.2.1.59, 4.2.1.58, 4.2.1.60, 4.2.1.61), encoded by oryzae_NC_016616_1_2835412_2834942.
- H2O0 [oryzae_c] + Stearoyl-[acylarrier protein]0 [oryzae_c] + 0.01 oryzae_rxn34724_oryzae_c0_oryzae_c upper bound [fraction_reaction] => H+0 [oryzae_c] + ACP0 [oryzae_c] + ocdca0 [oryzae_c]. RXN-9548.d (EC 3.1.2.14), no gene assigned.
- H+0 [oryzae_c] + NADPH0 [oryzae_c] + (2E)-Hexenoyl-[acp]0 [oryzae_c] + 0.01 oryzae_rxn05357_oryzae_c0_oryzae_c lower bound [fraction_reaction] => NADP0 [oryzae_c] + Hexanoyl-ACP0 [oryzae_c]. Hexanoyl-[acyl-carrier protein]:oxoacyl- and enoyl-reducing and thioester-hydrolysing) (EC 2.3.1.85, 2.3.1.86), encoded by oryzae_NC_016616_1_1687961_1689478 or oryzae_NC_016616_1_2188795_2187230 or oryzae_NC_016616_1_2339982_2339209 or oryzae_NC_016616_1_2983166_2981532 or oryzae_NC_016616_1_323658_322048 or oryzae_NC_016616_1_3448356_3446692 or oryzae_NC_016616_1_638917_637235. KEGG R04956; MetaNetX MNXR109247.
- H+0 [oryzae_c] + NADPH0 [oryzae_c] + 3-Oxooctadecanoyl-[acylarrier protein]0 [oryzae_c] + 0.01 oryzae_rxn07992_oryzae_c0_oryzae_c upper bound [fraction_reaction] <=> NADP0 [oryzae_c] + R-3-Hydroxyoctadecanoyl-acylarrierprotein-0 [oryzae_c] + 0.01 oryzae_rxn07992_oryzae_c0_oryzae_c lower bound [fraction_reaction]. 3-oxoacyl-[acyl-carrier-protein] reductase (n-C18:0) (EC 1.1.1.100), encoded by oryzae_NC_016616_1_2607386_2608138 or oryzae_NC_016616_1_2690080_2690805.
- H+0 [oryzae_c] + NADPH0 [oryzae_c] + 3-oxois-vacc-11-enoyl-[acylarrier protein]0 [oryzae_c] + 0.01 oryzae_rxn07993_oryzae_c0_oryzae_c upper bound [fraction_reaction] <=> NADP0 [oryzae_c] + (R)-3-hydroxyis-vacc-11-enoyl-[acylarrier protein]0 [oryzae_c] + 0.01 oryzae_rxn07993_oryzae_c0_oryzae_c lower bound [fraction_reaction]. 3-oxoacyl-[acyl-carrier-protein] reductase (n-C18:1) (EC 1.1.1.100), encoded by oryzae_NC_016616_1_2607386_2608138 or oryzae_NC_016616_1_2690080_2690805.
- (R)-3-hydroxyis-vacc-11-enoyl-[acylarrier protein]0 [oryzae_c] + 0.01 oryzae_rxn07980_oryzae_c0_oryzae_c upper bound [fraction_reaction] => H2O0 [oryzae_c] + trans-3is-11-vacceoyl-[acylarrier protein]0 [oryzae_c]. 3-hydroxyacyl-[acyl-carrier-protein] dehydratase (n-C18:1) (EC 4.2.1.59, 4.2.1.58, 4.2.1.60, 4.2.1.61), encoded by oryzae_NC_016616_1_2835412_2834942.
- H+0 [oryzae_c] + NADH0 [oryzae_c] + trans-3is-11-vacceoyl-[acylarrier protein]0 [oryzae_c] + 0.01 oryzae_rxn08398_oryzae_c0_oryzae_c upper bound [fraction_reaction] <=> NAD0 [oryzae_c] + Octadecenoyl-ACP0 [oryzae_c] + 0.01 oryzae_rxn08398_oryzae_c0_oryzae_c lower bound [fraction_reaction]. enoyl-[acyl-carrier-protein] reductase (NADH) (n-C18:1) (EC 1.3.1.9), encoded by oryzae_NC_016616_1_2339982_2339209 or oryzae_NC_016616_1_3243059_3243808.
- H+0 [oryzae_c] + NADPH0 [oryzae_c] + trans-3is-11-vacceoyl-[acylarrier protein]0 [oryzae_c] + 0.01 oryzae_rxn08399_oryzae_c0_oryzae_c upper bound [fraction_reaction] <=> NADP0 [oryzae_c] + Octadecenoyl-ACP0 [oryzae_c] + 0.01 oryzae_rxn08399_oryzae_c0_oryzae_c lower bound [fraction_reaction]. enoyl-[acyl-carrier-protein] reductase (NADPH) (n-C18:1) (EC 1.3.1.10, 1.3.1.104, 1.3.1.39), encoded by oryzae_NC_016616_1_2339982_2339209.
- H+0 [oryzae_c] + NADPH0 [oryzae_c] + trans-3is-5-dodecenoyl-[acylarrier protein]0 [oryzae_c] + 0.01 oryzae_rxn08387_oryzae_c0_oryzae_c upper bound [fraction_reaction] <=> NADP0 [oryzae_c] + cis-dodec-5-enoyl-[acylarrier protein]0 [oryzae_c] + 0.01 oryzae_rxn08387_oryzae_c0_oryzae_c lower bound [fraction_reaction]. enoyl-[acyl-carrier-protein] reductase (NADPH) (n-C12:1) (EC 1.3.1.10, 1.3.1.104, 1.3.1.39), encoded by oryzae_NC_016616_1_2339982_2339209.
- H+0 [oryzae_c] + NADH0 [oryzae_c] + trans-3is-5-dodecenoyl-[acylarrier protein]0 [oryzae_c] + 0.01 oryzae_rxn08386_oryzae_c0_oryzae_c upper bound [fraction_reaction] <=> NAD0 [oryzae_c] + cis-dodec-5-enoyl-[acylarrier protein]0 [oryzae_c] + 0.01 oryzae_rxn08386_oryzae_c0_oryzae_c lower bound [fraction_reaction]. enoyl-[acyl-carrier-protein] reductase (NADH) (n-C12:1) (EC 1.3.1.9), encoded by oryzae_NC_016616_1_2339982_2339209 or oryzae_NC_016616_1_3243059_3243808.
- NAD0 [oryzae_c] + CoA0 [oryzae_c] + 3-Methyl-2-oxobutanoate0 [oryzae_c] + 0.01 oryzae_OIVD2_oryzae_c upper bound [fraction_reaction] => CO20 [oryzae_c] + NADH0 [oryzae_c] + Isobutyryl-CoA0 [oryzae_c]. 3-methyl-2-oxobutanoate:NAD+ oxidoreductase (CoA-mehtylpropanoylating) (EC 1.2.1.25), encoded by oryzae_NC_016616_1_1650219_1648819 or oryzae_NC_016616_1_2359377_2360798. KEGG R01210; MetaNetX MNXR102173.
- H+0 [oryzae_c] + NADH0 [oryzae_c] + (2E)-Octadecenoyl-[acp]0 [oryzae_c] + 0.01 oryzae_rxn07579_oryzae_c0_oryzae_c upper bound [fraction_reaction] => NAD0 [oryzae_c] + Stearoyl-[acylarrier protein]0 [oryzae_c]. R07765 (EC 1.3.1.9), encoded by oryzae_NC_016616_1_2339982_2339209 or oryzae_NC_016616_1_3243059_3243808. KEGG R07765; MetaNetX MNXR111353.
- NAD0 [oryzae_c] + CoA0 [oryzae_c] + 3MOP0 [oryzae_c] + 0.01 oryzae_OIVD3_oryzae_c upper bound [fraction_reaction] => CO20 [oryzae_c] + NADH0 [oryzae_c] + 2-Methylbutyryl-CoA0 [oryzae_c]. (S)-3-methyl-2-oxopentanoate:NAD+ 2-oxidoreductase (CoA-methylbutanoylating) (EC 1.2.1.25), encoded by oryzae_NC_016616_1_1650219_1648819 or oryzae_NC_016616_1_2359377_2360798. MetaNetX MNXR102174.
- H+0 [oryzae_c] + NADH0 [oryzae_c] + trans-3is-7-myristoleoyl-[acylarrier protein]0 [oryzae_c] + 0.01 oryzae_rxn08390_oryzae_c0_oryzae_c upper bound [fraction_reaction] <=> NAD0 [oryzae_c] + Tetradecenoyl-ACP0 [oryzae_c] + 0.01 oryzae_rxn08390_oryzae_c0_oryzae_c lower bound [fraction_reaction]. enoyl-[acyl-carrier-protein] reductase (NADH) (n-C14:1) (EC 1.3.1.9), encoded by oryzae_NC_016616_1_2339982_2339209 or oryzae_NC_016616_1_3243059_3243808.
- H+0 [oryzae_c] + NADPH0 [oryzae_c] + trans-3is-7-myristoleoyl-[acylarrier protein]0 [oryzae_c] + 0.01 oryzae_rxn08391_oryzae_c0_oryzae_c upper bound [fraction_reaction] <=> NADP0 [oryzae_c] + Tetradecenoyl-ACP0 [oryzae_c] + 0.01 oryzae_rxn08391_oryzae_c0_oryzae_c lower bound [fraction_reaction]. enoyl-[acyl-carrier-protein] reductase (NADPH) (n-C14:1) (EC 1.3.1.10, 1.3.1.104, 1.3.1.39), encoded by oryzae_NC_016616_1_2339982_2339209.
- H+0 [oryzae_c] + NADPH0 [oryzae_c] + (2E)-Hexadecenoyl-[acp]0 [oryzae_c] + 0.01 oryzae_rxn08393_oryzae_c0_oryzae_c upper bound [fraction_reaction] <=> NADP0 [oryzae_c] + Palmitoyl-ACP0 [oryzae_c] + 0.01 oryzae_rxn08393_oryzae_c0_oryzae_c lower bound [fraction_reaction]. trans hexadecenoyl-[acp] reductase (NADPH, B-specific) (EC 1.3.1.10, 1.3.1.104, 1.3.1.39), encoded by oryzae_NC_016616_1_2339982_2339209.
- H+0 [oryzae_c] + NADPH0 [oryzae_c] + trans-3is-9-palmitoleoyl-[acylarrier protein]0 [oryzae_c] + 0.01 oryzae_rxn08395_oryzae_c0_oryzae_c upper bound [fraction_reaction] <=> NADP0 [oryzae_c] + Hexadecenoyl-ACP0 [oryzae_c] + 0.01 oryzae_rxn08395_oryzae_c0_oryzae_c lower bound [fraction_reaction]. enoyl-[acyl-carrier-protein] reductase (NADPH) (n-C16:1) (EC 1.3.1.10, 1.3.1.104, 1.3.1.39), encoded by oryzae_NC_016616_1_2339982_2339209.
- H+0 [oryzae_c] + NADH0 [oryzae_c] + trans-3is-9-palmitoleoyl-[acylarrier protein]0 [oryzae_c] + 0.01 oryzae_rxn08394_oryzae_c0_oryzae_c upper bound [fraction_reaction] <=> NAD0 [oryzae_c] + Hexadecenoyl-ACP0 [oryzae_c] + 0.01 oryzae_rxn08394_oryzae_c0_oryzae_c lower bound [fraction_reaction]. enoyl-[acyl-carrier-protein] reductase (NADH) (n-C16:1) (EC 1.3.1.9), encoded by oryzae_NC_016616_1_2339982_2339209 or oryzae_NC_016616_1_3243059_3243808.
- H+0 [oryzae_c] + NADH0 [oryzae_c] + (2E)-Hexadecenoyl-[acp]0 [oryzae_c] + 0.01 oryzae_rxn08392_oryzae_c0_oryzae_c upper bound [fraction_reaction] => NAD0 [oryzae_c] + Palmitoyl-ACP0 [oryzae_c]. trans hexadecenoyl-[acp] reductase (EC 1.3.1.9), encoded by oryzae_NC_016616_1_2339982_2339209 or oryzae_NC_016616_1_3243059_3243808.
- 2-Oxoglutarate0 [oryzae_c] + L-Valine0 [oryzae_c] + 0.01 oryzae_BCTA_val_h_oryzae_c upper bound [fraction_reaction] <=> L-Glutamate0 [oryzae_c] + 3-Methyl-2-oxobutanoate0 [oryzae_c] + 0.01 oryzae_BCTA_val_h_oryzae_c lower bound [fraction_reaction]. L-Valine:2-oxoglutarate aminotransferase (EC 2.6.1.42), encoded by oryzae_NC_016616_1_2149547_2148660 or oryzae_NC_016616_1_3579126_3580019. KEGG R01214; MetaNetX MNXR96230.
- 2-Oxoglutarate0 [oryzae_c] + L-Isoleucine0 [oryzae_c] + 0.01 oryzae_BCTA_oryzae_c upper bound [fraction_reaction] <=> L-Glutamate0 [oryzae_c] + 3MOP0 [oryzae_c] + 0.01 oryzae_BCTA_oryzae_c lower bound [fraction_reaction]. L-Isoleucine:2-oxoglutarate aminotransferase (EC 2.6.1.42), encoded by oryzae_NC_016616_1_2149547_2148660 or oryzae_NC_016616_1_3579126_3580019. KEGG R02199; MetaNetX MNXR96228.
- (R)-3-Hydroxybutanoyl-[acylarrier protein]0 [oryzae_c] + 0.01 oryzae__3HAD40_1_oryzae_c upper bound [fraction_reaction] => H2O0 [oryzae_c] + But-2-enoyl-[acylarrier protein]0 [oryzae_c]. (3R)-3-Hydroxybutanoyl-[acyl-carrier-protein] hydro-lyase (EC 4.2.1.59, 4.2.1.58, 4.2.1.60, 4.2.1.61), encoded by oryzae_NC_016616_1_2835412_2834942. KEGG R04428; MetaNetX MNXR94886.
- (R)-3-Hydroxyoctanoyl-[acylarrier protein]0 [oryzae_c] + 0.01 oryzae__3HAD80_oryzae_c upper bound [fraction_reaction] => H2O0 [oryzae_c] + (2E)-Octenoyl-[acp]0 [oryzae_c]. (3R)-3-Hydroxybutanoyl-[acyl-carrier-protein] hydro-lyase (EC 2.3.1.86), encoded by oryzae_NC_016616_1_1687961_1689478 or oryzae_NC_016616_1_2188795_2187230 or oryzae_NC_016616_1_2835412_2834942 or oryzae_NC_016616_1_2983166_2981532 or oryzae_NC_016616_1_323658_322048 or oryzae_NC_016616_1_3448356_3446692 or oryzae_NC_016616_1_638917_637235. KEGG R04537; MetaNetX MNXR94888.